# Novobiocin biosynthesis - Bifidobacterium animalis subsp. animalis ATCC 25527
KEGG pathway bni00401
Organism: Bifidobacterium animalis subsp. animalis ATCC 25527 (Prokaryotes > Bacteria > Actinomycetota > Bifidobacterium)
Projected from a reference pathway through KEGG orthologs, so not all of it need apply to this organism.
Class: Metabolism > Biosynthesis of other secondary metabolites

[Reactions]
* L-Tyrosine <=> 3-(4-Hydroxyphenyl)pyruvate. L-Tyrosine + 2-Oxoglutarate <=> 3-(4-Hydroxyphenyl)pyruvate + L-Glutamate (R00734, EC 2.6.1.1, 2.6.1.9). Catalysed by aspartate aminotransferase: BANAN_01600; histidinol-phosphate aminotransferase: BANAN_05980; aspartate aminotransferase: BANAN_01325.
* Prephenate => 3-(4-Hydroxyphenyl)pyruvate. Prephenate + NAD+ <=> 3-(4-Hydroxyphenyl)pyruvate + CO2 + NADH + H+ (R01728, EC 1.3.1.12). Catalysed by prephenate dehydrogenase: BANAN_05665.
